AGORA2 Pseudomonas stutzeri SLG510A3 8: Purine catabolism
Organism: Pseudomonas stutzeri SLG510A3 8
7 reactions and 12 genes.
Reactions are grouped by the subsystem they have in other AGORA2 strains.

1. 5aizc decarboxylase (5AIZCDC), EC 4.1.1.21
   5-amino-1-(5-phospho-D-ribosyl)imidazole-4-carboxylate + H+ → 5-amino-1-(5-phospho-D-ribosyl)imidazole + CO2  (cytoplasm)
   Genes: (Pseudomonas_stutzeri_SLG510A3_8__.RAST.CDS.285 and Pseudomonas_stutzeri_SLG510A3_8__.RAST.CDS.284) or Pseudomonas_stutzeri_SLG510A3_8__.RAST.CDS.285 or Pseudomonas_stutzeri_SLG510A3_8__.RAST.CDS.284

2. Adenosine Deaminase (ADA), EC 3.5.4.4
   Adenosine + H2O + H+ → Inosine + Ammonium  (cytoplasm)
   Genes: Pseudomonas_stutzeri_SLG510A3_8__.RAST.CDS.3735

3. Allantoate amidinohydrolase (ALLTAH), EC 3.5.3.4
   allantoate + H2O ⇌ (-)-Ureidoglycolate + Urea  (cytoplasm)
   Genes: Pseudomonas_stutzeri_SLG510A3_8__.RAST.CDS.3327

4. Guanine Deaminase (GUAD), EC 3.5.4.3
   Guanine + H2O + H+ → Ammonium + Xanthine  (cytoplasm)
   Genes: Pseudomonas_stutzeri_SLG510A3_8__.RAST.CDS.3309 or Pseudomonas_stutzeri_SLG510A3_8__.RAST.CDS.3315

5. xanthine phosphoribosyltransferase (XPPT), EC 2.4.2.22, 2.4.2.8
   5-Phospho-alpha-D-ribose 1-diphosphate + Xanthine → Diphosphate + Xanthosine 5-phosphate  (cytoplasm)
   Genes: Pseudomonas_stutzeri_SLG510A3_8__.RAST.CDS.3410 or Pseudomonas_stutzeri_SLG510A3_8__.RAST.CDS.547

6. Xanthine:NAD+ Oxidoreductase (r0502), EC 1.17.1.4
   H2O + NAD+ + Xanthine → H+ + NADH + Urate  (cytoplasm)
   Genes: Pseudomonas_stutzeri_SLG510A3_8__.RAST.CDS.912 or (Pseudomonas_stutzeri_SLG510A3_8__.RAST.CDS.3312 and Pseudomonas_stutzeri_SLG510A3_8__.RAST.CDS.3313 and Pseudomonas_stutzeri_SLG510A3_8__.RAST.CDS.3312)

7. 5-Nucleotidase (IMP) (NTD11), EC 3.1.3.5, 3.1.3.99
   H2O + IMP → Inosine + phosphate  (cytoplasm)
   Genes: Pseudomonas_stutzeri_SLG510A3_8__.RAST.CDS.4343

Genes: Pseudomonas_stutzeri_SLG510A3_8__.RAST.CDS.285, Pseudomonas_stutzeri_SLG510A3_8__.RAST.CDS.284, Pseudomonas_stutzeri_SLG510A3_8__.RAST.CDS.3735, Pseudomonas_stutzeri_SLG510A3_8__.RAST.CDS.3327, Pseudomonas_stutzeri_SLG510A3_8__.RAST.CDS.3309, Pseudomonas_stutzeri_SLG510A3_8__.RAST.CDS.3315, Pseudomonas_stutzeri_SLG510A3_8__.RAST.CDS.4343, Pseudomonas_stutzeri_SLG510A3_8__.RAST.CDS.3410, Pseudomonas_stutzeri_SLG510A3_8__.RAST.CDS.547, Pseudomonas_stutzeri_SLG510A3_8__.RAST.CDS.912, Pseudomonas_stutzeri_SLG510A3_8__.RAST.CDS.3312, Pseudomonas_stutzeri_SLG510A3_8__.RAST.CDS.3313